One subsystem of AGORA2 Streptococcus pneumoniae SPN033038, a genome-scale metabolic model of Streptococcus pneumoniae SPN033038, version 2.01: 12 reactions and 10 genes.

1. aspartate kinase, irreversible
   L-aspartate + ATP => 4-Phospho-L-aspartate + ADP  (cytosol)
   Genes: 869312.3.1753.peg

2. aspartate-semialdehyde dehydrogenase, EC 1.2.1.11
   L-Aspartate 4-semialdehyde + NADP+ + phosphate <=> 4-Phospho-L-aspartate + H+ + NADPH  (cytosol)
   Genes: 869312.3.1_2.peg
   MetaNetX MNXR832

3. Choline sulfate sulfohydrolase, EC 3.1.6.6
   Choline sulfate + H2O => Choline + H+ + sulfate  (cytosol)
   Genes: SPN033038_RS03805
   MetaNetX MNXR1156

4. homoserine dehydrogenase (NADH), EC 1.1.1.3
   L-homoserine + NAD+ <=> L-Aspartate 4-semialdehyde + H+ + NADH  (cytosol)
   Genes: 869312.3.335.peg
   MetaNetX MNXR3044

5. homoserine dehydrogenase (NADPH), EC 1.1.1.3
   L-homoserine + NADP+ <=> L-Aspartate 4-semialdehyde + H+ + NADPH  (cytosol)
   Genes: 869312.3.335.peg
   MetaNetX MNXR3045

6. homoserine kinase, EC 2.7.1.39
   ATP + L-homoserine => ADP + H+ + O-phosphonato-L-homoserine(2-)  (cytosol)
   Genes: 869312.3.334_6.peg
   Rhea 13988; KEGG R01771; MetaNetX MNXR100737

7. Threonine Synthase, EC 4.2.3.1
   H2O + O-phosphonato-L-homoserine(2-) => phosphate + L-threonine  (cytosol)
   Genes: 869312.3.1248.peg
   KEGG R01466; MetaNetX MNXR104846

8. L-Threonine Deaminase, EC 4.3.1.19
   L-threonine => 2-Oxobutanoate + Ammonium  (cytosol)
   Genes: 869312.3.1789_1.peg
   KEGG R00996; MetaNetX MNXR104714

9. 3-Phospho-D-glycerateNAD+ 2-oxidoreductase, EC 1.1.1.95
   3-Phospho-D-glycerate + NAD+ <=> 3-phosphonatooxypyruvate(3-) + H+ + NADH  (cytosol)
   MetaNetX MNXR4184

10. Phosphoserine Transaminase, EC 2.6.1.52
   3-phosphonatooxypyruvate(3-) + L-glutamate => 2-Oxoglutarate + O-Phospho-L-serine  (cytosol)
   Rhea 14332; KEGG R04173; MetaNetX MNXR103225

11. Phosphoserine Phosphatase (L-Serine), EC 3.1.3.3
   H2O + O-Phospho-L-serine => phosphate + L-serine  (cytosol)
   Genes: 869312.3.113_4.peg or 869312.3.114_4.peg
   Rhea 21211; KEGG R00582; MetaNetX MNXR103260

12. Glycine Hydroxymethyltransferase, Reversible, EC 2.1.2.1
   L-serine + 5,6,7,8-Tetrahydrofolate <=> Glycine + H2O + 5,10-Methylenetetrahydrofolate  (cytosol)
   Genes: 869312.3.10.peg
   Rhea 15484; KEGG R00945; MetaNetX MNXR100142

Genes: 869312.3.1_2.peg, 869312.3.1753.peg, SPN033038_RS03805, 869312.3.10.peg, 869312.3.335.peg, 869312.3.334_6.peg, 869312.3.113_4.peg, 869312.3.114_4.peg, 869312.3.1789_1.peg, 869312.3.1248.peg

Subsystem: Glycine, serine, alanine, and threonine metabolism